Aminosugar metabolism in Homo sapiens
Subsystem of HBEC_with_HMPV_VBOF (MSBIDynamics/HMPV-Host-VBOF), a genome-scale metabolic model of Homo sapiens. It holds 8 reactions and 12 genes.
The model file names no subsystems; reactions are grouped by the subsystem or pathway that their identifiers have in BiGG, VMH, KEGG or MetaCyc, so a group may be only a fragment of its pathway.

reaction | equation | compartment | EC | gene rule | PMID
N-acetylglucosamine 2-epimerase | N-Acetyl-D-glucosamine ⇌ N-Acetyl-D-mannosamine | cytosol | 5.1.3.8 | RENBP | -
N-Acetylneuraminate 9-phosphate pyruvate-lyase (pyruvate-phosphorylating) | N-Acetyl-D-mannosamine 6-phosphate + H2O + Phosphoenolpyruvate → N-Acetylneuraminate 9-phosphate + Phosphate | cytosol | 2.5.1.57 | NANS | -
N-Acetylneuraminate 9-phosphate phosphohydrolase | N-Acetylneuraminate 9-phosphate + H2O → N-Acetylneuraminate + Phosphate | cytosol | 3.1.3.29 | NANP or ACP5 or ACP6 | -
N-Acetylneuraminate 9-phosphate pyruvate-lyase (pyruvate-phosphorylating) | H2O + D-Mannose 6-phosphate + Phosphoenolpyruvate → 2-keto-3-deoxy-D-glycero-D-galactononic acid 9-phosphate + Phosphate | cytosol | - | NANS | -
2-keto-3deoxy-D-glycero-D-galactononic acid phosphohydrolase | H2O + 2-keto-3-deoxy-D-glycero-D-galactononic acid 9-phosphate → 2-keto-3-deoxy-D-glycero-D-galactononic acid + Phosphate | cytosol | - | - | -
Chitinase, extracellular | Chtn c + 2 H2O → 3 N-Acetyl-D-glucosamine | extracellular space | - | CHIA | -
Hexokinase (D-glucosamine:ATP) | ATP + D-Glucosamine → ADP + D-Glucosamine 6-phosphate + H+ | cytosol | 2.7.1.1, 2.7.1.8 | HK1 or GCK or HK1 or HK1 or HK3 or HK1 or GCK or HKDC1 or HK2 or HK1 or GCK | -
UDP-N-acetyl-D-glucosamine 2-epimerase (Hydrolysis) | H2O + UDP-N-acetyl-D-glucosamine → N-Acetyl-D-mannosamine + H+ + UDP | cytosol | 5.1.3.7, 5.1.3.14, 3.2.1.183 | GNE | -

Genes: RENBP, NANS, NANP, ACP5, ACP6, CHIA, HK1, GCK, HK3, HKDC1, HK2, GNE